import,import in Arabidopsis thaliana
Subsystem of ArabidopsisCoreModel (emilpaulitz/PCM), a genome-scale metabolic model of Arabidopsis thaliana. It holds 3 reactions.

Boundary reactions, cytosol, closed by default: Sucrose.

Boundary reactions, chloroplast, closed by default: Starch, X+5 glucose units; O2.